# Fatty acid metabolism - Amycolatopsis japonica
KEGG pathway aja01212
Organism: Amycolatopsis japonica (Prokaryotes > Bacteria > Actinomycetota > Amycolatopsis)
Genes are placed on KEGG's reference pathway by orthology. The organism may not use every step.
Class: Pathway map

## beta-Oxidation (module M00087, complete in this genome)
1. Palmitoyl-CoA => trans-Hexadec-2-enoyl-CoA. Palmitoyl-CoA + FAD <=> trans-Hexadec-2-enoyl-CoA + FADH2 (R01279, EC 1.3.3.6, 1.3.8.7, 1.3.8.8). Catalysed by acyl-CoA oxidase: AJAP_04575; acyl-CoA dehydrogenase: AJAP_03110, AJAP_05465, AJAP_24285, AJAP_24490, AJAP_31305; long-chain-acyl-CoA dehydrogenase: AJAP_26620.
2. trans-Hexadec-2-enoyl-CoA <=> (S)-3-Hydroxyhexadecanoyl-CoA. (S)-3-Hydroxyhexadecanoyl-CoA <=> trans-Hexadec-2-enoyl-CoA + H2O (R04738, EC 4.2.1.17). Catalysed by enoyl-CoA hydratase: AJAP_07805, AJAP_36900; 3-hydroxyacyl-CoA dehydrogenase / enoyl-CoA hydratase / 3-hydroxybutyryl-CoA epimerase: AJAP_05490.
3. (S)-3-Hydroxyhexadecanoyl-CoA <=> 3-Oxopalmitoyl-CoA. (S)-3-Hydroxyhexadecanoyl-CoA + NAD+ <=> 3-Oxopalmitoyl-CoA + NADH + H+ (R04737, EC 1.1.1.35). Catalysed by 3-hydroxyacyl-CoA dehydrogenase / enoyl-CoA hydratase / 3-hydroxybutyryl-CoA epimerase: AJAP_05490.
4. 3-Oxopalmitoyl-CoA <=> Tetradecanoyl-CoA + Acetyl-CoA. Tetradecanoyl-CoA + Acetyl-CoA <=> CoA + 3-Oxopalmitoyl-CoA (R03991, EC 2.3.1.16). Catalysed by acetyl-CoA acyltransferase: atoB (AJAP_26190), AJAP_26310, phbA (AJAP_19795), AJAP_25740, AJAP_33145.
5. Tetradecanoyl-CoA => trans-Tetradec-2-enoyl-CoA. Tetradecanoyl-CoA + FAD <=> trans-Tetradec-2-enoyl-CoA + FADH2 (R03990, EC 1.3.3.6, 1.3.8.7, 1.3.8.8). Catalysed by acyl-CoA oxidase: AJAP_04575; acyl-CoA dehydrogenase: AJAP_03110, AJAP_05465, AJAP_24285, AJAP_24490, AJAP_31305; long-chain-acyl-CoA dehydrogenase: AJAP_26620.
6. trans-Tetradec-2-enoyl-CoA <=> (S)-3-Hydroxytetradecanoyl-CoA. (S)-3-Hydroxytetradecanoyl-CoA <=> trans-Tetradec-2-enoyl-CoA + H2O (R04740, EC 4.2.1.17). Catalysed by enoyl-CoA hydratase: AJAP_07805, AJAP_36900; 3-hydroxyacyl-CoA dehydrogenase / enoyl-CoA hydratase / 3-hydroxybutyryl-CoA epimerase: AJAP_05490.
7. (S)-3-Hydroxytetradecanoyl-CoA <=> 3-Oxotetradecanoyl-CoA. (S)-3-Hydroxytetradecanoyl-CoA + NAD+ <=> 3-Oxotetradecanoyl-CoA + NADH (R04739, EC 1.1.1.35). Catalysed by 3-hydroxyacyl-CoA dehydrogenase / enoyl-CoA hydratase / 3-hydroxybutyryl-CoA epimerase: AJAP_05490.
8. 3-Oxotetradecanoyl-CoA <=> Lauroyl-CoA + Acetyl-CoA. Lauroyl-CoA + Acetyl-CoA <=> CoA + 3-Oxotetradecanoyl-CoA (R03858, EC 2.3.1.16). Catalysed by acetyl-CoA acyltransferase: atoB, AJAP_26310, phbA, AJAP_25740, AJAP_33145.
9. Lauroyl-CoA => 2-trans-Dodecenoyl-CoA. Lauroyl-CoA + FAD <=> 2-trans-Dodecenoyl-CoA + FADH2 (R03857, EC 1.3.3.6, 1.3.8.7, 1.3.8.8). Catalysed by acyl-CoA oxidase: AJAP_04575; acyl-CoA dehydrogenase: AJAP_03110, AJAP_05465, AJAP_24285, AJAP_24490, AJAP_31305; long-chain-acyl-CoA dehydrogenase: AJAP_26620.
10. 2-trans-Dodecenoyl-CoA <=> (S)-3-Hydroxydodecanoyl-CoA. (S)-3-Hydroxydodecanoyl-CoA <=> 2-trans-Dodecenoyl-CoA + H2O (R04170, EC 4.2.1.17). Catalysed by enoyl-CoA hydratase: AJAP_07805, AJAP_36900; 3-hydroxyacyl-CoA dehydrogenase / enoyl-CoA hydratase / 3-hydroxybutyryl-CoA epimerase: AJAP_05490.
11. (S)-3-Hydroxydodecanoyl-CoA <=> 3-Oxododecanoyl-CoA. (S)-3-Hydroxydodecanoyl-CoA + NAD+ <=> 3-Oxododecanoyl-CoA + NADH + H+ (R04741, EC 1.1.1.35). Catalysed by 3-hydroxyacyl-CoA dehydrogenase / enoyl-CoA hydratase / 3-hydroxybutyryl-CoA epimerase: AJAP_05490.
12. 3-Oxododecanoyl-CoA <=> Decanoyl-CoA + Acetyl-CoA. Decanoyl-CoA + Acetyl-CoA <=> CoA + 3-Oxododecanoyl-CoA (R04742, EC 2.3.1.16). Catalysed by acetyl-CoA acyltransferase: atoB, AJAP_26310, phbA, AJAP_25740, AJAP_33145.
13. Decanoyl-CoA => trans-Dec-2-enoyl-CoA. Decanoyl-CoA + FAD <=> trans-Dec-2-enoyl-CoA + FADH2 (R04754, EC 1.3.3.6, 1.3.8.7, 1.3.8.8). Catalysed by acyl-CoA oxidase: AJAP_04575; acyl-CoA dehydrogenase: AJAP_03110, AJAP_05465, AJAP_24285, AJAP_24490, AJAP_31305; long-chain-acyl-CoA dehydrogenase: AJAP_26620.
14. trans-Dec-2-enoyl-CoA <=> (S)-Hydroxydecanoyl-CoA. (S)-Hydroxydecanoyl-CoA <=> trans-Dec-2-enoyl-CoA + H2O (R04744, EC 4.2.1.17). Catalysed by enoyl-CoA hydratase: AJAP_07805, AJAP_36900; 3-hydroxyacyl-CoA dehydrogenase / enoyl-CoA hydratase / 3-hydroxybutyryl-CoA epimerase: AJAP_05490.
15. (S)-Hydroxydecanoyl-CoA <=> 3-Oxodecanoyl-CoA. Reaction R04743. No gene is listed for this step.
16. 3-Oxodecanoyl-CoA <=> Octanoyl-CoA + Acetyl-CoA. Octanoyl-CoA + Acetyl-CoA <=> CoA + 3-Oxodecanoyl-CoA (R03778, EC 2.3.1.16). Catalysed by acetyl-CoA acyltransferase: atoB, AJAP_26310, phbA, AJAP_25740, AJAP_33145.
17. Octanoyl-CoA => trans-Oct-2-enoyl-CoA. Octanoyl-CoA + FAD <=> trans-Oct-2-enoyl-CoA + FADH2 (R03777, EC 1.3.3.6, 1.3.8.7, 1.3.8.8). Catalysed by acyl-CoA oxidase: AJAP_04575; acyl-CoA dehydrogenase: AJAP_03110, AJAP_05465, AJAP_24285, AJAP_24490, AJAP_31305; long-chain-acyl-CoA dehydrogenase: AJAP_26620.
18. trans-Oct-2-enoyl-CoA <=> (S)-3-Hydroxyoctanoyl-CoA. (S)-3-Hydroxyoctanoyl-CoA <=> trans-Oct-2-enoyl-CoA + H2O (R04746, EC 4.2.1.17). Catalysed by enoyl-CoA hydratase: AJAP_07805, AJAP_36900; 3-hydroxyacyl-CoA dehydrogenase / enoyl-CoA hydratase / 3-hydroxybutyryl-CoA epimerase: AJAP_05490.
19. (S)-3-Hydroxyoctanoyl-CoA <=> 3-Oxooctanoyl-CoA. (S)-3-Hydroxyoctanoyl-CoA + NAD+ <=> 3-Oxooctanoyl-CoA + NADH + H+ (R04745, EC 1.1.1.35). Catalysed by 3-hydroxyacyl-CoA dehydrogenase / enoyl-CoA hydratase / 3-hydroxybutyryl-CoA epimerase: AJAP_05490.
20. 3-Oxooctanoyl-CoA <=> Hexanoyl-CoA + Acetyl-CoA. Hexanoyl-CoA + Acetyl-CoA <=> CoA + 3-Oxooctanoyl-CoA (R04747, EC 2.3.1.16). Catalysed by acetyl-CoA acyltransferase: atoB, AJAP_26310, phbA, AJAP_25740, AJAP_33145.
21. Hexanoyl-CoA => trans-Hex-2-enoyl-CoA. Hexanoyl-CoA + FAD <=> trans-Hex-2-enoyl-CoA + FADH2 (R04751, EC 1.3.3.6, 1.3.8.7, 1.3.8.8). Catalysed by acyl-CoA oxidase: AJAP_04575; acyl-CoA dehydrogenase: AJAP_03110, AJAP_05465, AJAP_24285, AJAP_24490, AJAP_31305; long-chain-acyl-CoA dehydrogenase: AJAP_26620.
22. trans-Hex-2-enoyl-CoA <=> (S)-Hydroxyhexanoyl-CoA. (S)-Hydroxyhexanoyl-CoA <=> trans-Hex-2-enoyl-CoA + H2O (R04749, EC 4.2.1.17). Catalysed by enoyl-CoA hydratase: AJAP_07805, AJAP_36900; 3-hydroxyacyl-CoA dehydrogenase / enoyl-CoA hydratase / 3-hydroxybutyryl-CoA epimerase: AJAP_05490.
23. (S)-Hydroxyhexanoyl-CoA <=> 3-Oxohexanoyl-CoA. (S)-Hydroxyhexanoyl-CoA + NAD+ <=> 3-Oxohexanoyl-CoA + NADH + H+ (R04748, EC 1.1.1.35). Catalysed by 3-hydroxyacyl-CoA dehydrogenase / enoyl-CoA hydratase / 3-hydroxybutyryl-CoA epimerase: AJAP_05490.
24. 3-Oxohexanoyl-CoA <=> Butanoyl-CoA + Acetyl-CoA. Acetyl-CoA + Butanoyl-CoA <=> CoA + 3-Oxohexanoyl-CoA (R01177, EC 2.3.1.16, 2.3.1.9). Catalysed by acetyl-CoA C-acetyltransferase: paaJ (AJAP_04440), fadA (AJAP_05485), AJAP_07625, AJAP_26170, atoB, AJAP_26310, fadI (AJAP_41580); acetyl-CoA acyltransferase: atoB, AJAP_26310, phbA, AJAP_25740, AJAP_33145.
25. Butanoyl-CoA <=> Crotonoyl-CoA. Butanoyl-CoA + FAD <=> FADH2 + Crotonoyl-CoA (R01175, EC 1.3.3.6, 1.3.8.7). Catalysed by acyl-CoA oxidase: AJAP_04575; acyl-CoA dehydrogenase: AJAP_03110, AJAP_05465, AJAP_24285, AJAP_24490, AJAP_31305.
26. Crotonoyl-CoA <=> (S)-3-Hydroxybutanoyl-CoA. (S)-3-Hydroxybutanoyl-CoA <=> Crotonoyl-CoA + H2O (R03026, EC 4.2.1.17). Catalysed by enoyl-CoA hydratase: AJAP_07805, AJAP_36900; 3-hydroxyacyl-CoA dehydrogenase / enoyl-CoA hydratase / 3-hydroxybutyryl-CoA epimerase: AJAP_05490.
27. (S)-3-Hydroxybutanoyl-CoA <=> Acetoacetyl-CoA. (S)-3-Hydroxybutanoyl-CoA + NAD+ <=> Acetoacetyl-CoA + NADH + H+ (R01975, EC 1.1.1.35). Catalysed by 3-hydroxyacyl-CoA dehydrogenase / enoyl-CoA hydratase / 3-hydroxybutyryl-CoA epimerase: AJAP_05490.
28. Acetoacetyl-CoA <=> Acetyl-CoA. 2 Acetyl-CoA <=> CoA + Acetoacetyl-CoA (R00238, EC 2.3.1.16, 2.3.1.9). Catalysed by acetyl-CoA C-acetyltransferase: paaJ, fadA, AJAP_07625, AJAP_26170, atoB, AJAP_26310, fadI; acetyl-CoA acyltransferase: atoB, AJAP_26310, phbA, AJAP_25740, AJAP_33145.

## Fatty acid biosynthesis, initiation (module M00082, partly present)
1. Acetyl-CoA => Malonyl-CoA. ATP + Acetyl-CoA + HCO3- <=> ADP + Orthophosphate + Malonyl-CoA (R00742, EC 6.4.1.2). Catalysed by acetyl-CoA/propionyl-CoA/long-chain acyl-CoA carboxylase, biotin carboxylase, biotin carboxyl carrier protein: bccA (AJAP_34925).
2. Malonyl-CoA => Malonyl-[acyl-carrier protein]. Malonyl-CoA + Acyl-carrier protein <=> CoA + Malonyl-[acyl-carrier protein] (R01626, EC 2.3.1.39). Catalysed by [acyl-carrier-protein] S-malonyltransferase: fabD (AJAP_10440), AJAP_12435.
3. From the substrate of step 1: Acetyl-CoA => Acetyl-[acyl-carrier protein]. Reaction R01624. No gene is listed for this step.
4. Acetyl-[acyl-carrier protein] + Malonyl-[acyl-carrier protein] => Acetoacetyl-[acp]. Acetyl-[acyl-carrier protein] + Malonyl-[acyl-carrier protein] <=> Acetoacetyl-[acp] + CO2 + Acyl-carrier protein (R04355, EC 2.3.1.179). Catalysed by 3-oxoacyl-[acyl-carrier-protein] synthase II: kasA (AJAP_10425), AJAP_33005.
Alternative to steps 3-4: Acetyl-CoA + Malonyl-[acyl-carrier protein] => Acetoacetyl-[acp]. Acetyl-CoA + Malonyl-[acyl-carrier protein] <=> Acetoacetyl-[acp] + CoA + CO2 (R10707, EC 2.3.1.180). Catalysed by 3-oxoacyl-[acyl-carrier-protein] synthase III: fabH5 (AJAP_01485), fabH4 (AJAP_10435), AJAP_19580, AJAP_22660.

## Further reactions
Acetoacetyl-[acp] => (3R)-3-Hydroxybutanoyl-[acyl-carrier protein]. (3R)-3-Hydroxybutanoyl-[acyl-carrier protein] + NADP+ <=> Acetoacetyl-[acp] + NADPH + H+ (R04533, EC 1.1.1.100). Catalysed by 3-oxoacyl-[acyl-carrier protein] reductase: fabG1 (AJAP_01130), AJAP_17830, AJAP_18145, AJAP_24270, AJAP_41575, AJAP_42125.
Butyryl-[acp] + Malonyl-[acyl-carrier protein] => 3-Oxohexanoyl-[acp]. Butyryl-[acp] + Malonyl-[acyl-carrier protein] <=> 3-Oxohexanoyl-[acp] + CO2 + Acyl-carrier protein (R04952, EC 2.3.1.179). Catalysed by 3-oxoacyl-[acyl-carrier-protein] synthase II: kasA, AJAP_33005.
3-Oxohexanoyl-[acp] => (3R)-3-Hydroxyhexanoyl-[acyl-carrier protein]. (3R)-3-Hydroxyhexanoyl-[acyl-carrier protein] + NADP+ <=> 3-Oxohexanoyl-[acp] + NADPH + H+ (R04953, EC 1.1.1.100). Catalysed by 3-oxoacyl-[acyl-carrier protein] reductase: fabG1, AJAP_17830, AJAP_18145, AJAP_24270, AJAP_41575, AJAP_42125.
Hexanoyl-[acp] + Malonyl-[acyl-carrier protein] => 3-Oxooctanoyl-[acp]. Hexanoyl-[acp] + Malonyl-[acyl-carrier protein] <=> 3-Oxooctanoyl-[acp] + CO2 + Acyl-carrier protein (R04957, EC 2.3.1.179). Catalysed by 3-oxoacyl-[acyl-carrier-protein] synthase II: kasA, AJAP_33005.
3-Oxooctanoyl-[acp] => (3R)-3-Hydroxyoctanoyl-[acyl-carrier protein]. (3R)-3-Hydroxyoctanoyl-[acyl-carrier protein] + NADP+ <=> 3-Oxooctanoyl-[acp] + NADPH + H+ (R04536, EC 1.1.1.100). Catalysed by 3-oxoacyl-[acyl-carrier protein] reductase: fabG1, AJAP_17830, AJAP_18145, AJAP_24270, AJAP_41575, AJAP_42125.
Octanoyl-[acp] + Malonyl-[acyl-carrier protein] => 3-Oxodecanoyl-[acp]. Octanoyl-[acp] + Malonyl-[acyl-carrier protein] <=> 3-Oxodecanoyl-[acp] + CO2 + Acyl-carrier protein (R04960, EC 2.3.1.179). Catalysed by 3-oxoacyl-[acyl-carrier-protein] synthase II: kasA, AJAP_33005.
3-Oxodecanoyl-[acp] => (3R)-3-Hydroxydecanoyl-[acyl-carrier protein]. (3R)-3-Hydroxydecanoyl-[acyl-carrier protein] + NADP+ <=> 3-Oxodecanoyl-[acp] + NADPH (R04534, EC 1.1.1.100). Catalysed by 3-oxoacyl-[acyl-carrier protein] reductase: fabG1, AJAP_17830, AJAP_18145, AJAP_24270, AJAP_41575, AJAP_42125.
Decanoyl-[acp] + Malonyl-[acyl-carrier protein] => 3-Oxododecanoyl-[acp]. Decanoyl-[acp] + Malonyl-[acyl-carrier protein] <=> 3-Oxododecanoyl-[acp] + CO2 + Acyl-carrier protein (R04963, EC 2.3.1.179). Catalysed by 3-oxoacyl-[acyl-carrier-protein] synthase II: kasA, AJAP_33005.
3-Oxododecanoyl-[acp] => (3R)-3-Hydroxydodecanoyl-[acyl-carrier protein]. (3R)-3-Hydroxydodecanoyl-[acyl-carrier protein] + NADP+ <=> 3-Oxododecanoyl-[acp] + NADPH + H+ (R04964, EC 1.1.1.100). Catalysed by 3-oxoacyl-[acyl-carrier protein] reductase: fabG1, AJAP_17830, AJAP_18145, AJAP_24270, AJAP_41575, AJAP_42125.
Dodecanoyl-[acyl-carrier protein] + Malonyl-[acyl-carrier protein] => 3-Oxotetradecanoyl-[acp]. Dodecanoyl-[acyl-carrier protein] + Malonyl-[acyl-carrier protein] <=> 3-Oxotetradecanoyl-[acp] + CO2 + Acyl-carrier protein (R04726, EC 2.3.1.179). Catalysed by 3-oxoacyl-[acyl-carrier-protein] synthase II: kasA, AJAP_33005.
3-Oxotetradecanoyl-[acp] => (3R)-3-Hydroxytetradecanoyl-[acyl-carrier protein]. (3R)-3-Hydroxytetradecanoyl-[acyl-carrier protein] + NADP+ <=> 3-Oxotetradecanoyl-[acp] + NADPH + H+ (R04566, EC 1.1.1.100). Catalysed by 3-oxoacyl-[acyl-carrier protein] reductase: fabG1, AJAP_17830, AJAP_18145, AJAP_24270, AJAP_41575, AJAP_42125.
Tetradecanoyl-[acp] + Malonyl-[acyl-carrier protein] => 3-Oxohexadecanoyl-[acp]. Tetradecanoyl-[acp] + Malonyl-[acyl-carrier protein] <=> 3-Oxohexadecanoyl-[acp] + CO2 + Acyl-carrier protein (R04968, EC 2.3.1.179). Catalysed by 3-oxoacyl-[acyl-carrier-protein] synthase II: kasA, AJAP_33005.
3-Oxohexadecanoyl-[acp] => (3R)-3-Hydroxypalmitoyl-[acyl-carrier protein]. (3R)-3-Hydroxypalmitoyl-[acyl-carrier protein] + NADP+ <=> 3-Oxohexadecanoyl-[acp] + NADPH + H+ (R04543, EC 1.1.1.100). Catalysed by 3-oxoacyl-[acyl-carrier protein] reductase: fabG1, AJAP_17830, AJAP_18145, AJAP_24270, AJAP_41575, AJAP_42125.
(6Z,9Z,12Z,15Z,18Z,21Z)-Tetracosahexaenoyl-CoA => (2E,6Z,9Z,12Z,15Z,18Z,21Z)-Tetracosaheptaenoyl-CoA. (6Z,9Z,12Z,15Z,18Z,21Z)-Tetracosahexaenoyl-CoA + Oxygen <=> (2E,6Z,9Z,12Z,15Z,18Z,21Z)-Tetracosaheptaenoyl-CoA + Hydrogen peroxide (R07934, EC 1.3.3.6). Catalysed by acyl-CoA oxidase: AJAP_04575.
(6Z,9Z,12Z,15Z,18Z)-Tetracosapentaenoyl-CoA => (2E,6Z,9Z,12Z,15Z,18Z)-Tetracosahexaenoyl-CoA. (6Z,9Z,12Z,15Z,18Z)-Tetracosapentaenoyl-CoA + Oxygen <=> (2E,6Z,9Z,12Z,15Z,18Z)-Tetracosahexaenoyl-CoA + Hydrogen peroxide (R07950, EC 1.3.3.6). Catalysed by acyl-CoA oxidase: AJAP_04575.
Hexadecanoic acid => Palmitoyl-CoA. ATP + Hexadecanoic acid + CoA <=> AMP + Palmitoyl-CoA + Diphosphate (R01280, EC 6.2.1.3). Catalysed by long-chain-fatty-acid---CoA ligase: AJAP_10505, bfmM (AJAP_12400), AJAP_24385, AJAP_26155, fadD15 (AJAP_26780), AJAP_34660, AJAP_37245.
Hexadecanoyl-[acp] => 3-Oxostearoyl-[acp]. Hexadecanoyl-[acp] + Malonyl-[acyl-carrier protein] <=> 3-Oxostearoyl-[acp] + Acyl-carrier protein + CO2 (R07762, EC 2.3.1.179). Catalysed by 3-oxoacyl-[acyl-carrier-protein] synthase II: kasA, AJAP_33005.
3-Oxostearoyl-[acp] => (3R)-3-Hydroxyoctadecanoyl-[acyl-carrier protein]. 3-Oxostearoyl-[acp] + NADPH + H+ <=> (3R)-3-Hydroxyoctadecanoyl-[acyl-carrier protein] + NADP+ (R07763, EC 1.1.1.100). Catalysed by 3-oxoacyl-[acyl-carrier protein] reductase: fabG1, AJAP_17830, AJAP_18145, AJAP_24270, AJAP_41575, AJAP_42125.
Links Octadecanoyl-[acyl-carrier protein] and Oleoyl-[acyl-carrier protein]. Octadecanoyl-[acyl-carrier protein] + 2 Reduced ferredoxin + Oxygen + 2 H+ <=> Oleoyl-[acyl-carrier protein] + 2 Oxidized ferredoxin + 2 H2O (R03370, EC 1.14.19.2). Catalysed by acyl-[acyl-carrier protein] desaturase: AJAP_31320.
Links Stearoyl-CoA and Oleoyl-CoA. Stearoyl-CoA + 2 Ferrocytochrome b5 + Oxygen + 2 H+ <=> Oleoyl-CoA + 2 Ferricytochrome b5 + 2 H2O (R02222, EC 1.14.19.1). Catalysed by stearoyl-CoA desaturase (Delta-9 desaturase): AJAP_04030, AJAP_07870, desC (AJAP_24760), AJAP_31700.
Links Stearoyl-CoA and Oleoyl-CoA. Stearoyl-CoA + NADPH + H+ + Oxygen <=> Oleoyl-CoA + NADP+ + 2 H2O (R12048, EC 1.14.19.-). Catalysed by NADPH-dependent stearoyl-CoA 9-desaturase: desA3a (AJAP_10355), desA3b (AJAP_28405); stearoyl-CoA 9-desaturase NADPH oxidoreductase: AJAP_10360.

## Modules complete in this genome
beta-Oxidation, acyl-CoA synthesis (M00086)
beta-Oxidation (M00087)
